flavin biosynthesis I (bacteria and plants) in Fusobacterium mortiferum ATCC 9817
Subsystem of Generated by homology with MetaCyc database (JunGeng/Microbiota-D3), a genome-scale metabolic model of Fusobacterium mortiferum ATCC 9817. It holds 9 reactions and 6 genes.

reaction | equation | compartment | EC | gene rule | PMID
GTP-CYCLOHYDRO-II-RXN: GTP cyclohydrolase II | GTP + 3 H2O → 2,5-diamino-6-(5-phospho-D-ribosylamino)pyrimidin-4(3H)-one + formate + diphosphate + 2 H+ | system | 3.5.4.25 | C4N19_RS04615 | -
RIBOFLAVINSYNDEAM-RXN: diaminohydroxyphosphoribosylaminopyrimidine deaminase | 2,5-diamino-6-(5-phospho-D-ribosylamino)pyrimidin-4(3H)-one + H+ + H2O → ammonium + 5-amino-6-(5-phospho-D-ribosylamino)uracil | system | 3.5.4.26 | WP_040493669.1 | -
RIBOFLAVINSYNREDUC-RXN: 5-amino-6-(5-phosphoribosylamino)uracil reductase | 5-amino-6-(5-phospho-D-ribosylamino)uracil + NADPH + H+ → 5-amino-6-(5-phospho-D-ribitylamino)uracil + NADP+ | system | 1.1.1.193 | WP_040493669.1 | -
RIBOPHOSPHAT-RXN: 5-amino-6-(5-phospho-D-ribitylamino)uracil phosphatase | 5-amino-6-(5-phospho-D-ribitylamino)uracil + H2O → 5-amino-6-(D-ribitylamino)uracil + phosphate | system | 3.1.3.104 | C4N19_RS06380 | -
LUMAZINESYN-RXN: 6,7-dimethyl-8-ribityllumazine synthase | 5-amino-6-(D-ribitylamino)uracil + 1-deoxy-L-glycero-tetrulose 4-phosphate → 6,7-dimethyl-8-(1-D-ribityl)lumazine + H+ + phosphate + 2 H2O | system | 2.5.1.78 | ribH | -
RIBOFLAVIN-SYN-RXN: riboflavine synthetase;riboflavin synthase;riboflaving synthase | 2 6,7-dimethyl-8-(1-D-ribityl)lumazine + H+ → 5-amino-6-(D-ribitylamino)uracil + riboflavin | system | 2.5.1.9 | WP_005883574.1 | -
RIBOFLAVINKIN-RXN: riboflavin kinase | ATP + riboflavin → ADP + FMN + H+ | system | 2.7.1.26 | C4N19_RS07895 | -
FADSYN-RXN: FAD synthetase;FMN adenylyltransferase | ATP + FMN + H+ → FAD + diphosphate | system | 2.7.7.2 | C4N19_RS07895 | -
DIOHBUTANONEPSYN-RXN: 3,4-dihydroxy-2-butanone-4-phosphate synthase;3,4-dihydroxy-2-butanone 4-phosphate synthase;3,4 dihydroxy-2-butanone-4-phosphate synthase | D-ribulose 5-phosphate → 1-deoxy-L-glycero-tetrulose 4-phosphate + formate + H+ | system | 4.1.99.12 | C4N19_RS04615 | -

Genes: C4N19_RS04615, C4N19_RS07895, C4N19_RS06380, WP_040493669.1, WP_005883574.1, ribH